Pathway: Sulfur cycle - Nocardiopsis exhalans
KEGG pathway nex01320
Organism: Nocardiopsis exhalans (Prokaryotes > Bacteria > Actinomycetota > Nocardiopsis)
The steps and any description are KEGG's general ones. This genome's genes are matched to them by orthology.
Class: Pathway map

Assimilatory sulfate reduction, sulfate => H2S (module M00176, partly present)
(1) Sulfate => Adenylyl sulfate. ATP + Sulfate <=> Diphosphate + Adenylyl sulfate (R00529, EC 2.7.7.4). Catalysed by sulfate adenylyltransferase subunit 1: cysN (NE857_29360); sulfate adenylyltransferase subunit 2: cysD (NE857_29365); sulfate adenylyltransferase: cysC (NE857_06220).
(2) Adenylyl sulfate => 3'-Phosphoadenylyl sulfate. Reaction R00509. No gene is listed for this step.
(3) 3'-Phosphoadenylyl sulfate => Sulfite. Thioredoxin + 3'-Phosphoadenylyl sulfate <=> Thioredoxin disulfide + Sulfite + Adenosine 3',5'-bisphosphate (R02021, EC 1.8.4.8). Catalysed by phosphoadenosine phosphosulfate reductase: NE857_20285.
(4) Sulfite => Hydrogen sulfide. Hydrogen sulfide + 6 Oxidized ferredoxin + 3 H2O <=> Sulfite + 6 Reduced ferredoxin + 6 H+ (R00859, EC 1.8.7.1). Catalysed by sulfite reductase (ferredoxin): NE857_20275.

Further reactions
Hydrogen sulfide => L-Cysteine. O-Acetyl-L-serine + Hydrogen sulfide <=> L-Cysteine + Acetate (R00897, EC 2.5.1.47). Catalysed by cysteine synthase: NE857_24965.
